Organism: Paraprevotella xylaniphila YIT 11841
Category: Metabolite Pathway / Metabolic
Propagated by homology from SMP0000841

Summary:
Galactose can be synthesized through two pathways: melibiose degradation involving an alpha galactosidase and lactose degradation involving a beta galactosidase. Melibiose is first transported inside the cell through the melibiose:Li+/Na+/H+ symporter. Once inside the cell, melibiose is degraded through alpha galactosidase into an alpha-D-galactose and a beta-D-glucose. The beta-D-glucose is phosphorylated by a glucokinase to produce a beta-D-glucose-6-phosphate which can spontaneously be turned into a alpha D glucose 6 phosphate. This alpha D-glucose-6-phosphate is metabolized into a glucose -1-phosphate through a phosphoglucomutase-1. The glucose -1-phosphate is transformed into a uridine diphosphate glucose through UTP--glucose-1-phosphate uridylyltransferase. The product, uridine diphosphate glucose, can undergo a reversible reaction in which it can be turned into uridine diphosphategalactose through an UDP-glucose 4-epimerase. Galactose can also be produced by lactose degradation involving a lactose permease to uptake lactose from the environment and a beta-galactosidase to turn lactose into Beta-D-galactose. Beta-D-galactose can also be uptaken from the environment through a galactose proton symporter. Galactose is degraded through the following process: Beta-D-galactose is introduced into the cytoplasm through a galactose proton symporter, or it can be synthesized from an alpha lactose that is introduced into the cytoplasm through a lactose permease. Alpha lactose interacts with water through a beta-galactosidase resulting in a beta-D-glucose and beta-D-galactose. Beta-D-galactose is isomerized into D-galactose. D-Galactose undergoes phosphorylation through a galactokinase, hence producing galactose 1 phosphate. On the other side of the pathway, a gluose-1-phosphate (product of the interaction of alpha-D-glucose 6-phosphate with a phosphoglucomutase resulting in a alpha-D-glucose-1-phosphate, an isomer of Glucose 1-phosphate, or an isomer of Beta-D-glucose 1-phosphate) interacts with UTP and a hydrogen ion in order to produce a uridine diphosphate glucose. This is followed by the interaction of galactose-1-phosphate with an established amount of uridine diphosphate glucose through a galactose-1-phosphate uridylyltransferase, which in turn output a glucose-1-phosphate and a uridine diphosphate galactose. The glucose -1-phosphate is transformed into a uridine diphosphate glucose through UTP--glucose-1-phosphate uridylyltransferase. The product, uridine diphosphate glucose, can undergo a reversible reaction in which it can be turned into uridine diphosphategalactose through an UDP-glucose 4-epimerase, and so the cycle can keep going as long as more lactose or galactose is imported into the cell

Pathway: Galactose Metabolism (SMP0405609)